Path2Models BMID000000141161: Phenylalanine metabolism
Organism: Ehrlichia chaffeensis (strain Arkansas)
4 reactions and 1 gene.
The model assigns no subsystems; reactions are grouped by the KEGG pathway of their KEGG reaction, so a group may be only a fragment of its pathway. Arrows are two-way because the pipeline did not curate directions.

1. L-Phenylalanine:2-oxoglutarate aminotransferase (MNXR32168_i), EC 2.6.1.1, 2.6.1.24, 2.6.1.42, 2.6.1.5, 2.6.1.57, 2.6.1.58, 2.6.1.60, 2.6.1.7, 2.6.1.9
   2-oxoglutarate + L-phenylalanine ⇌ keto-phenylpyruvate + L-glutamate  (intracellular)
   Genes: ECH_0732

2. L-phenylalanine:NAD+ oxidoreductase (deaminating) (MNXR7121_i), EC 1.4.1.20, 1.4.1.9
   H2O + NAD(+) + L-phenylalanine ⇌ H(+) + NADH(2-) + NH4(+) + keto-phenylpyruvate  (intracellular)
   Genes: ECH_0732

3. L-Phenylalanine:oxygen oxidoreductase (deaminating) (MNXR10200_i), EC 1.4.3.2
   H2O + dioxygen + L-phenylalanine ⇌ NH4(+) + keto-phenylpyruvate + hydrogen peroxide  (intracellular)
   Genes: ECH_0732

4. L-phenylalanine:pyruvate aminotransferase (MNXR8072_i), EC 2.6.1.58
   pyruvate + L-phenylalanine ⇌ keto-phenylpyruvate + L-alanine zwitterion  (intracellular)
   Genes: ECH_0732